Microbial metabolism in diverse environments - Spiroplasma chrysopicola
KEGG pathway scr01120
Organism: Spiroplasma chrysopicola (Prokaryotes > Bacteria > Mycoplasmatota > Spiroplasma)
The steps and any description are KEGG's general ones. This genome's genes are matched to them by orthology.
Class: Pathway map

Phosphate acetyltransferase-acetate kinase pathway, acetyl-CoA => acetate (module M00579, complete in this genome)
1) Acetyl-CoA <=> Acetyl phosphate. Acetyl-CoA + Orthophosphate <=> CoA + Acetyl phosphate (R00230, EC 2.3.1.8). Catalysed by phosphate acetyltransferase: eutD (SCHRY_v1c07570).
2) Acetyl phosphate <=> Acetate. ATP + Acetate <=> ADP + Acetyl phosphate (R00315, EC 2.7.2.1). Catalysed by acetate kinase: ackA (SCHRY_v1c07560).

Reductive pentose phosphate cycle (Calvin cycle) (module M00165, partly present)
1) CO2 + D-Ribulose 1,5-bisphosphate <=> 3-Phospho-D-glycerate. Reaction R00024. No gene is listed for this step.
2) 3-Phospho-D-glycerate <=> 3-Phospho-D-glyceroyl phosphate. ATP + 3-Phospho-D-glycerate <=> ADP + 3-Phospho-D-glyceroyl phosphate (R01512, EC 2.7.2.3). Catalysed by phosphoglycerate kinase: pgk (SCHRY_v1c01250).
3) 3-Phospho-D-glyceroyl phosphate <=> D-Glyceraldehyde 3-phosphate. D-Glyceraldehyde 3-phosphate + Orthophosphate + NAD+ <=> 3-Phospho-D-glyceroyl phosphate + NADH + H+ (R01061, EC 1.2.1.12). Catalysed by glyceraldehyde 3-phosphate dehydrogenase (phosphorylating): gap (SCHRY_v1c01430).
4) D-Glyceraldehyde 3-phosphate <=> Glycerone phosphate (R01015, EC 5.3.1.1). Catalysed by triosephosphate isomerase (TIM): tpiA (SCHRY_v1c01320).
5) D-Glyceraldehyde 3-phosphate + Glycerone phosphate <=> D-Fructose 1,6-bisphosphate. D-Fructose 1,6-bisphosphate <=> Glycerone phosphate + D-Glyceraldehyde 3-phosphate (R01068, EC 4.1.2.13). Catalysed by fructose-bisphosphate aldolase, class II: fbaA (SCHRY_v1c10020).
6) D-Fructose 1,6-bisphosphate <=> D-Fructose 6-phosphate. D-Fructose 1,6-bisphosphate + H2O <=> D-Fructose 6-phosphate + Orthophosphate (R00762, EC 3.1.3.11). Catalysed by fructose-1,6-bisphosphatase II: glpX (SCHRY_v1c08380).
7) D-Fructose 6-phosphate + D-Glyceraldehyde 3-phosphate <=> D-Erythrose 4-phosphate + D-Xylulose 5-phosphate (R01067, EC 2.2.1.1). Catalysed by transketolase: tkt (SCHRY_v1c05190).
8) D-Erythrose 4-phosphate + Glycerone phosphate <=> Sedoheptulose 1,7-bisphosphate. Sedoheptulose 1,7-bisphosphate <=> Glycerone phosphate + D-Erythrose 4-phosphate (R01829, EC 4.1.2.13). Catalysed by fructose-bisphosphate aldolase, class II: fbaA.
9) From the product of step 7: D-Erythrose 4-phosphate + D-Fructose 6-phosphate <=> Sedoheptulose 7-phosphate + D-Glyceraldehyde 3-phosphate. Reaction R08575. No gene is listed for this step.
10) From the product of step 8: Sedoheptulose 1,7-bisphosphate <=> Sedoheptulose 7-phosphate. Reaction R01845. No gene is listed for this step.
11) Sedoheptulose 7-phosphate + D-Glyceraldehyde 3-phosphate <=> D-Ribose 5-phosphate + D-Xylulose 5-phosphate (R01641, EC 2.2.1.1). Catalysed by transketolase: tkt.
12) D-Ribose 5-phosphate <=> D-Ribulose 5-phosphate (R01056, EC 5.3.1.6). Catalysed by ribose 5-phosphate isomerase B: rpiB (SCHRY_v1c01180).
13) From the product of step 11: D-Xylulose 5-phosphate <=> D-Ribulose 5-phosphate. D-Ribulose 5-phosphate <=> D-Xylulose 5-phosphate (R01529, EC 5.1.3.1). Catalysed by ribulose-phosphate 3-epimerase: rpe (SCHRY_v1c07720).
14) D-Ribulose 5-phosphate <=> D-Ribulose 1,5-bisphosphate. Reaction R01523. No gene is listed for this step.

Pentose phosphate pathway (Pentose phosphate cycle) (module M00004, partly present)
1) beta-D-Glucose 6-phosphate <=> D-Glucono-1,5-lactone 6-phosphate. Reaction R02736 or R10907. No gene is listed for this step.
2) D-Glucono-1,5-lactone 6-phosphate <=> 6-Phospho-D-gluconate. Reaction R02035. No gene is listed for this step.
3) 6-Phospho-D-gluconate <=> D-Ribulose 5-phosphate. Reaction R01528 or R10221. No gene is listed for this step.
4) D-Ribulose 5-phosphate <=> D-Xylulose 5-phosphate. Reaction R01529 (rpe), as in step 13 of module M00165.
5) From the product of step 3: D-Ribulose 5-phosphate <=> D-Ribose 5-phosphate. Reaction R01056 (rpiB), as in step 12 of module M00165.
6) D-Ribose 5-phosphate + D-Xylulose 5-phosphate <=> Sedoheptulose 7-phosphate + D-Glyceraldehyde 3-phosphate. Reaction R01641 (tkt), as in step 11 of module M00165.
7) Sedoheptulose 7-phosphate + D-Glyceraldehyde 3-phosphate <=> D-Erythrose 4-phosphate + D-Fructose 6-phosphate. Reaction R08575. No gene is listed for this step.
8) D-Erythrose 4-phosphate + D-Xylulose 5-phosphate <=> D-Fructose 6-phosphate + D-Glyceraldehyde 3-phosphate. Reaction R01067 (tkt), as in step 7 of module M00165.
9) D-Fructose 6-phosphate <=> alpha-D-Glucose 6-phosphate. alpha-D-Glucose 6-phosphate <=> D-Fructose 6-phosphate (R13199, EC 5.3.1.9). Catalysed by glucose-6-phosphate isomerase: pgi (SCHRY_v1c01790).
10) alpha-D-Glucose 6-phosphate <=> beta-D-Glucose 6-phosphate (R02739, EC 5.3.1.9). Catalysed by glucose-6-phosphate isomerase: pgi.

Further reactions
* Acetaldehyde <=> Acetyl-CoA. Acetaldehyde + CoA + NAD+ <=> Acetyl-CoA + NADH + H+ (R00228, EC 1.2.1.10). Catalysed by acetaldehyde dehydrogenase / alcohol dehydrogenase: adhE (SCHRY_v1c06700).
* Glycine <=> L-Serine. 5,10-Methylenetetrahydrofolate + Glycine + H2O <=> Tetrahydrofolate + L-Serine (R00945, EC 2.1.2.1). Catalysed by glycine hydroxymethyltransferase: glyA (SCHRY_v1c09750).
* 2-Phospho-D-glycerate <=> Phosphoenolpyruvate. 2-Phospho-D-glycerate <=> Phosphoenolpyruvate + H2O (R00658, EC 4.2.1.11). Catalysed by enolase 1/2/3: eno (SCHRY_v1c07430).
* Formate + Tetrahydrofolate <=> 10-Formyltetrahydrofolate. Tetrahydrofolate + Formate + ATP <=> ADP + Orthophosphate + 10-Formyltetrahydrofolate (R00943, EC 6.3.4.3). Catalysed by formate--tetrahydrofolate ligase: fhs (SCHRY_v1c05950).
* 10-Formyltetrahydrofolate <=> 5,10-Methenyltetrahydrofolate. 5,10-Methenyltetrahydrofolate + H2O <=> 10-Formyltetrahydrofolate + H+ (R01655, EC 3.5.4.9). Catalysed by methylenetetrahydrofolate dehydrogenase (NADP+) / methenyltetrahydrofolate cyclohydrolase: folD (SCHRY_v1c05960).
* 5,10-Methenyltetrahydrofolate <=> 5,10-Methylenetetrahydrofolate. 5,10-Methylenetetrahydrofolate + NADP+ <=> 5,10-Methenyltetrahydrofolate + NADPH (R01220, EC 1.5.1.5). Catalysed by methylenetetrahydrofolate dehydrogenase (NADP+) / methenyltetrahydrofolate cyclohydrolase: folD.
* D-Fructose 6-phosphate <=> D-Fructose 1,6-bisphosphate. ATP + D-Fructose 6-phosphate <=> ADP + D-Fructose 1,6-bisphosphate (R00756, EC 2.7.1.11). Catalysed by 6-phosphofructokinase 1: pfkA (SCHRY_v1c06370).
* Pyruvate <=> Phosphoenolpyruvate. ATP + Pyruvate <=> ADP + Phosphoenolpyruvate (R00200, EC 2.7.1.40). Catalysed by pyruvate kinase: pyk (SCHRY_v1c06360).
* Pyruvate <=> Acetyl-CoA. Pyruvate + CoA + NAD+ <=> Acetyl-CoA + CO2 + NADH + H+ (R00209, EC 1.2.1.104). Catalysed by pyruvate dehydrogenase E1 component subunit alpha: pdhA (SCHRY_v1c02750); pyruvate dehydrogenase E1 component subunit beta: pdhB (SCHRY_v1c02760); dihydrolipoyl dehydrogenase: pdhD (SCHRY_v1c02780); pyruvate dehydrogenase E2 component (dihydrolipoyllysine-residue acetyltransferase): pdhC (SCHRY_v1c02770).
* Pyruvate <=> Acetyl-CoA. Acetyl-CoA + Formate <=> CoA + Pyruvate (R00212, EC 2.3.1.54). Catalysed by formate C-acetyltransferase: pflD (SCHRY_v1c06690).
* 2-Oxoglutarate <=> Succinyl-CoA. 2-Oxoglutarate + CoA + NAD+ <=> Succinyl-CoA + CO2 + NADH + H+ (R08549, EC 1.2.1.105). Catalysed by dihydrolipoyl dehydrogenase: pdhD.
* D-Glyceraldehyde 3-phosphate <=> 3-Phospho-D-glycerate. D-Glyceraldehyde 3-phosphate + NADP+ + H2O <=> 3-Phospho-D-glycerate + NADPH + H+ (R01058, EC 1.2.1.9). Catalysed by glyceraldehyde-3-phosphate dehydrogenase (NADP+): gapN (SCHRY_v1c03580).
* D-Ribose 5-phosphate <=> 5-Phospho-alpha-D-ribose 1-diphosphate. ATP + D-Ribose 5-phosphate <=> AMP + 5-Phospho-alpha-D-ribose 1-diphosphate (R01049, EC 2.7.6.1). Catalysed by ribose-phosphate pyrophosphokinase: prs (SCHRY_v1c01200).
* L-Serine <=> 5,10-Methylenetetrahydromethanopterin. L-Serine + 5,6,7,8-Tetrahydromethanopterin <=> 5,10-Methylenetetrahydromethanopterin + Glycine + H2O (R09099, EC 2.1.2.1). Catalysed by glycine hydroxymethyltransferase: glyA.
* 2-Phospho-D-glycerate <=> 3-Phospho-D-glycerate (R01518, EC 5.4.2.12). Catalysed by 2,3-bisphosphoglycerate-independent phosphoglycerate mutase: pgm (SCHRY_v1c02970).
* alpha-D-Glucose 6-phosphate <=> beta-D-Fructose 6-phosphate (R02740, EC 5.3.1.9). Catalysed by glucose-6-phosphate isomerase: pgi.
* 3'-Phosphoadenylyl sulfate <=> Adenylyl sulfate. 3'-Phosphoadenylyl sulfate + H2O <=> Adenylyl sulfate + Orthophosphate (R00508, EC 3.1.3.7). Catalysed by bifunctional oligoribonuclease and PAP phosphatase NrnA: SCHRY_v1c00320.
* Carbamoyl phosphate <=> Ammonia + CO2. ATP + Ammonia + HCO3- <=> ADP + Carbamoyl phosphate + H2O (R00150, EC 2.7.2.2). Catalysed by carbamate kinase: arcC (SCHRY_v1c01740).
* Ethanol <=> Acetaldehyde. Ethanol + NAD+ <=> Acetaldehyde + NADH + H+ (R00754, EC 1.1.1.1). Catalysed by acetaldehyde dehydrogenase / alcohol dehydrogenase: adhE.
* D-Fructose 1-phosphate <=> Glycerone phosphate. D-Fructose 1-phosphate <=> Glycerone phosphate + D-Glyceraldehyde (R02568, EC 4.1.2.13). Catalysed by fructose-bisphosphate aldolase, class II: fbaA.
* beta-D-Glucose <=> beta-D-Glucose 6-phosphate. ATP + beta-D-Glucose <=> ADP + beta-D-Glucose 6-phosphate (R01600, EC 2.7.1.2). Catalysed by glucokinase: glk (SCHRY_v1c00800).
* alpha-D-Glucose <=> alpha-D-Glucose 6-phosphate. ATP + alpha-D-Glucose <=> ADP + alpha-D-Glucose 6-phosphate (R01786, EC 2.7.1.2). Catalysed by glucokinase: glk.
* D-Glucose 1-phosphate <=> alpha-D-Glucose 6-phosphate (R00959, EC 5.4.2.2). Catalysed by phosphoglucomutase: manB (SCHRY_v1c02700).
* Butanal <=> Butanoyl-CoA. Butanal + CoA + NAD+ <=> Butanoyl-CoA + NADH + H+ (R01172, EC 1.2.1.10). Catalysed by acetaldehyde dehydrogenase / alcohol dehydrogenase: adhE.
* (S)-Lactate <=> Pyruvate. (S)-Lactate + NAD+ <=> Pyruvate + NADH + H+ (R00703, EC 1.1.1.27). Catalysed by L-lactate dehydrogenase: ldh (SCHRY_v1c03800).
* N-Succinyl-LL-2,6-diaminoheptanedioate <=> LL-2,6-Diaminoheptanedioate. N-Succinyl-LL-2,6-diaminoheptanedioate + H2O <=> Succinate + LL-2,6-Diaminoheptanedioate (R02734, EC 3.5.1.18). Catalysed by succinyl-diaminopimelate desuccinylase: ytjP (SCHRY_v1c03100).
* D-Fructose <=> D-Fructose 1-phosphate. Protein N(pi)-phospho-L-histidine + D-Fructose <=> Protein histidine + D-Fructose 1-phosphate (R03232, EC 2.7.1.202). Catalysed by fructose PTS system EIIA component: fruB2 (SCHRY_v1c08140); fructose PTS system EIIBC or EIIC component: fruA (SCHRY_v1c00640), fruB1 (SCHRY_v1c04310).
* D-Allose 6-phosphate <=> D-Allulose 6-phosphate (R09030, EC 5.3.1.6). Catalysed by ribose 5-phosphate isomerase B: rpiB.
* trans-3-Chloro-2-propene-1-ol <=> trans-3-Chloroallyl aldehyde. trans-3-Chloro-2-propene-1-ol + NAD+ <=> trans-3-Chloroallyl aldehyde + NADH + H+ (R05233, EC 1.1.1.1). Catalysed by acetaldehyde dehydrogenase / alcohol dehydrogenase: adhE.
* cis-3-Chloro-2-propene-1-ol <=> cis-3-Chloroallyl aldehyde. cis-3-Chloro-2-propene-1-ol + NAD+ <=> cis-3-Chloroallyl aldehyde + NADH + H+ (R05234, EC 1.1.1.1). Catalysed by acetaldehyde dehydrogenase / alcohol dehydrogenase: adhE.
* 1-Hydroxymethylnaphthalene <=> 1-Naphthaldehyde. 1-Hydroxymethylnaphthalene + NAD+ <=> 1-Naphthaldehyde + NADH + H+ (R06917, EC 1.1.1.1). Catalysed by acetaldehyde dehydrogenase / alcohol dehydrogenase: adhE.
* (2-Naphthyl)methanol <=> 2-Naphthaldehyde. (2-Naphthyl)methanol + NAD+ <=> 2-Naphthaldehyde + NADH + H+ (R06927, EC 1.1.1.1). Catalysed by acetaldehyde dehydrogenase / alcohol dehydrogenase: adhE.

Modules complete in this genome
* Phosphate acetyltransferase-acetate kinase pathway, acetyl-CoA => acetate (M00579)
